# 1-Acyl-sn-glycero-3-phosphoglycerol (N-C18:0) metabolism (SMP0700076)

Organism: Vibrio fluvialis
Category: Metabolite Pathway / Metabolic
Propagated by homology from SMP0653507

## Summary
The metabolism of 1-Acyl-sn-glycero-3-phosphoethanolamine compounds represents a tightly coordinated sequence of biosynthetic and degradative processes that connect lipid metabolism with central carbon pathways such as glycolysis. The pathway typically begins with the formation of glycerol 3-phosphate, generated through the NADPH-dependent reduction of dihydroxyacetone phosphate (DHAP) by glycerol-3-phosphate dehydrogenase, linking the lipid pathway to glycolytic intermediates. This glycerol 3-phosphate then serves as a foundational scaffold for phospholipid biosynthesis. In the first acylation step, glycerol-3-phosphate acyltransferase transfers an acyl group from a corresponding acyl-CoA (such as lauroyl-, myristoyl-, or palmitoyl-CoA) to the sn-1 position, producing a lysophosphatidic acid (LysoPA) species. A second acyl chain, typically unsaturated, is added at the sn-2 position by 1-acylglycerol-3-phosphate O-acyltransferase, forming a fully acylated phosphatidic acid (PA). This PA is then activated by CDP-diglyceride synthetase using cytidine triphosphate (CTP) to yield CDP-diacylglycerol (CDP-DG), a key intermediate in the biosynthesis of phospholipids. Through the action of phosphatidylserine synthase, L-serine is incorporated to form phosphatidylserine (PS), which is subsequently decarboxylated by phosphatidylserine decarboxylase to produce phosphatidylethanolamine (PE). This PE can then undergo N-acylation of its ethanolamine headgroup, catalyzed by phospholipase A1, which transfers an additional acyl group (often saturated) from an acyl-CoA to form 1-Acyl-sn-glycero-3-phosphoethanolamine (N-acyl-PE). At this point, the N-acyl-PE molecule may function as a membrane-associated signaling or structural lipid. However, it can also be routed back into central metabolism. Glycerophosphoryl diester phosphodiesterase hydrolyzes the compound to yield 1-acyl-sn-glycerol 3-phosphate, ethanolamine, and a proton. The liberated ethanolamine is further catabolized by ethanolamine ammonia-lyase, which converts it into acetaldehyde and ammonia. Acetaldehyde is then oxidized by acetaldehyde dehydrogenase in the presence of NAD⁺ and Coenzyme A to form acetyl-CoA, a core metabolic intermediate that feeds directly into the TCA cycle or glycolysis via the acetyl-CoA.